GCF_001422865 (apachecolab/GEM-Generation-Pipeline): Purine and Pyrimidine Biosynthesis
Organism: an organism or community that the file does not name
21 reactions and 28 genes.
The model file names no subsystems; reactions are grouped by the subsystem or pathway that their identifiers have in BiGG, VMH, KEGG or MetaCyc, so a group may be only a fragment of its pathway.

1. Adenylosuccinate synthase, EC 6.3.4.4
   L-Aspartate + GTP + IMP → N6-(1,2-Dicarboxyethyl)-AMP + GDP + 2 H+ + Phosphate  (cytosol)
   Genes: WP_056552695.1
   Rhea 15753, 15754; KEGG R01135; MetaNetX MNXR95495

2. Adenylsuccinate lyase, EC 4.3.2.2
   N6-(1,2-Dicarboxyethyl)-AMP ⇌ AMP + Fumarate  (cytosol)
   Genes: WP_056573082.1
   Rhea 16853, 16854; KEGG R01083; MetaNetX MNXR95493

3. Adenylosuccinate lyase, EC 4.3.2.2
   (S)-2-[5-Amino-1-(5-phospho-D-ribosyl)imidazole-4-carboxamido]succinate ⇌ 5-Amino-1-(5-Phospho-D-ribosyl)imidazole-4-carboxamide + Fumarate  (cytosol)
   Genes: WP_056573082.1
   Rhea 23920, 23921; KEGG R04559; MetaNetX MNXR108966

4. Phosphoribosylaminoimidazolecarboxamide formyltransferase, EC 2.1.2.3
   10-Formyltetrahydrofolate + 5-Amino-1-(5-Phospho-D-ribosyl)imidazole-4-carboxamide ⇌ 5-Formamido-1-(5-phospho-D-ribosyl)imidazole-4-carboxamide + 5,6,7,8-Tetrahydrofolate  (cytosol)
   Genes: WP_055969365.1
   Rhea 22192, 22193; KEGG R04560; MetaNetX MNXR95639

5. IMP cyclohydrolase, EC 2.1.2.3, 3.5.4.10
   H2O + IMP ⇌ 5-Formamido-1-(5-phospho-D-ribosyl)imidazole-4-carboxamide  (cytosol)
   Genes: WP_055969365.1
   Rhea 18445, 18446; KEGG R01127; MetaNetX MNXR100783

6. Phosphoribosylglycinamide formyltransferase, EC 2.1.2.2
   10-Formyltetrahydrofolate + N1-(5-Phospho-D-ribosyl)glycinamide ⇌ N2-Formyl-N1-(5-phospho-D-ribosyl)glycinamide + H+ + 5,6,7,8-Tetrahydrofolate  (cytosol)
   Genes: WP_055969366.1
   Rhea 15053, 15054; KEGG R04325; MetaNetX MNXR99623

7. Phosphoribosylformylglycinamidine synthase, EC 6.3.5.3
   ATP + N2-Formyl-N1-(5-phospho-D-ribosyl)glycinamide + L-Glutamine + H2O → ADP + 2-(Formamido)-N1-(5-phospho-D-ribosyl)acetamidine + L-Glutamate + 2 H+ + Phosphate  (cytosol)
   Genes: WP_055969451.1 or WP_056573471.1
   Rhea 17129, 17130; MetaNetX MNXR138721

8. Phosphoribosylaminoimidazole synthase, EC 6.3.3.1
   ATP + 2-(Formamido)-N1-(5-phospho-D-ribosyl)acetamidine → ADP + 5-amino-1-(5-phospho-D-ribosyl)imidazole + H+ + Phosphate  (cytosol)
   Genes: WP_056573455.1
   Rhea 23032, 23033; MetaNetX MNXR138720

9. Aspartate carbamoyltransferase, EC 2.1.3.2
   L-Aspartate + Carbamoyl phosphate → N-Carbamoyl-L-aspartate + H+ + Phosphate  (cytosol)
   Genes: WP_055970416.1
   Rhea 20013, 20014; KEGG R01397; MetaNetX MNXR96080

10. Dihydroorotase, EC 3.5.2.3
   (S)-Dihydroorotate + H2O ⇌ N-Carbamoyl-L-aspartate + H+  (cytosol)
   Genes: WP_055970414.1
   Rhea 24296, 24297; KEGG R01993; MetaNetX MNXR97428

11. CTP synthase (glutamine), EC 6.3.4.2
   ATP + L-Glutamine + H2O + UTP → ADP + CTP + L-Glutamate + 2 H+ + Phosphate  (cytosol)
   Genes: WP_055968431.1
   Rhea 26426, 26427; KEGG R00573; MetaNetX MNXR96945

12. Dihydoorotic acid dehydrogenase (quinone8)
   (S)-Dihydroorotate + Ubiquinone-8 → Orotate + Ubiquinol-8  (cytosol)
   Genes: WP_056555917.1
   Rhea 28687, 28688; MetaNetX MNXR97418

13. Orotate phosphoribosyltransferase, EC 2.4.2.10
   Orotidine 5'-phosphate + Diphosphate ⇌ Orotate + 5-Phospho-alpha-D-ribose 1-diphosphate  (cytosol)
   Genes: WP_055969488.1
   Rhea 10380, 10381; KEGG R01870; MetaNetX MNXR102231

14. Glutamine phosphoribosyldiphosphate amidotransferase, EC 2.4.2.14
   L-Glutamine + H2O + 5-Phospho-alpha-D-ribose 1-diphosphate → L-Glutamate + Diphosphate + 5-Phospho-beta-D-ribosylamine  (cytosol)
   Genes: WP_235497354.1
   Rhea 14905, 14906; KEGG R01072; MetaNetX MNXR100287

15. Phosphoribosylglycinamide synthase, EC 6.3.4.13
   ATP + Glycine + 5-Phospho-beta-D-ribosylamine ⇌ ADP + N1-(5-Phospho-D-ribosyl)glycinamide + H+ + Phosphate  (cytosol)
   Genes: WP_056573079.1
   KEGG R04144; MetaNetX MNXR103139

16. Dihydoorotic acid dehydrogenase  irreversible, EC 1.3.99.11
   (S)-Dihydroorotate + O2 → Hydrogen peroxide + Orotate  (cytosol)
   Genes: WP_056555917.1
   Rhea 15441, 15442; MetaNetX MNXR97426

17. IMP dehydrogenase, EC 1.1.1.205
   H2O + IMP + NAD+ → H+ + NADH + Xanthosine 5'-phosphate  (cytosol)
   Genes: WP_055964893.1 or WP_055965307.1 or WP_055966179.1 or WP_056553851.1 or (WP_055966179.1 and WP_056556185.1 and WP_235497330.1)
   Rhea 11708, 11709; KEGG R01130; MetaNetX MNXR100830

18. GMP synthase, EC 6.3.5.2
   ATP + L-Glutamine + H2O + Xanthosine 5'-phosphate → AMP + L-Glutamate + GMP + 2 H+ + Diphosphate  (cytosol)
   Genes: WP_056556165.1 or WP_056577020.1
   Rhea 11680, 11681; KEGG R01231; MetaNetX MNXR100384

19. Orotidine-5'-phosphate decarboxylase, EC 4.1.1.23
   H+ + Orotidine 5'-phosphate → CO2 + UMP  (cytosol)
   Genes: WP_082480856.1
   Rhea 11596, 11597; KEGG R00965; MetaNetX MNXR102190

20. Phosphoribosylaminoimidazolesuccinocarboxamide synthase, EC 6.3.2.6
   5-amino-1-(5-phospho-D-ribosyl)imidazole-4-carboxylate + L-Aspartate + ATP → (S)-2-[5-Amino-1-(5-phospho-D-ribosyl)imidazole-4-carboxamido]succinate + ADP + H+ + Phosphate  (cytosol)
   Rhea 22628, 22629; KEGG R04591; MetaNetX MNXR108987

21. YUMP synthetase
   Alpha-D-Ribose 5-phosphate + Uracil ⇌ H2O + Pseudouridine 5 phosphate  (cytosol)
   Genes: WP_055962731.1 or WP_055968421.1 or WP_056575474.1 or WP_056576933.1 or WP_200914366.1
   MetaNetX MNXR103310

Genes: WP_056573082.1, WP_056552695.1, WP_055969365.1, WP_055970416.1, WP_055968431.1, WP_056555917.1, WP_055970414.1, WP_055969366.1, WP_235497354.1, WP_056556165.1, WP_056577020.1, WP_055964893.1, WP_055965307.1, WP_055966179.1, WP_056553851.1, WP_056556185.1, WP_235497330.1, WP_082480856.1, WP_055969488.1, WP_056573079.1, WP_056573455.1, WP_055969451.1, WP_056573471.1, WP_055962731.1, WP_055968421.1, WP_056575474.1, WP_056576933.1, WP_200914366.1